A KEGG organism pathway
Organism: Rhodococcus sp. ZPP (Prokaryotes > Bacteria > Actinomycetota > Rhodococcus)
Projected from a reference pathway through KEGG orthologs, so not all of it need apply to this organism.
Only part of this genome's gene assignments is listed here.

Reaction sequence 1 (genes listed for only part of it)
Step 1: D-Glucose 1-phosphate => ADP-glucose. ATP + D-Glucose 1-phosphate <=> Diphosphate + ADP-glucose (R00948, EC 2.7.7.27). Catalysed by glucose-1-phosphate adenylyltransferase: glgC (HYG77_26230).
Step 2: ADP-glucose => Amylose. Reaction R02421.
Step 3: Amylose => Starch. Reaction R02110.
Step 4: Starch => Maltodextrin. Starch + n H2O <=> (n+1) Maltodextrin (R11261, EC 3.2.1.68). Catalysed by isoamylase: glgX (HYG77_02875), glgX (HYG77_28555).
Step 5: Maltodextrin <=> 1-alpha-D-[(1->4)-alpha-D-Glucosyl](n-1)-alpha-D-glucopyranoside (R01824, EC 5.4.99.15). Catalysed by (1->4)-alpha-D-glucan 1-alpha-D-glucosylmutase: treY (HYG77_02880).
Step 6: 1-alpha-D-[(1->4)-alpha-D-Glucosyl](n-1)-alpha-D-glucopyranoside => alpha,alpha-Trehalose. 1-alpha-D-[(1->4)-alpha-D-Glucosyl](n-1)-alpha-D-glucopyranoside + H2O <=> alpha,alpha-Trehalose + Maltodextrin (R11256, EC 3.2.1.141). Catalysed by maltooligosyltrehalose trehalohydrolase: treZ (HYG77_02925).

Further reactions
UDP-glucose => Amylose. UDP-glucose + Amylose <=> UDP + Amylose (R00292, EC 2.4.1.11). Catalysed by glycogen synthase: HYG77_28600.
Starch => D-Glucose 1-phosphate. Starch + Orthophosphate <=> Amylose + D-Glucose 1-phosphate (R02111, EC 2.4.1.1). Catalysed by glycogen phosphorylase: glgP (HYG77_05205); 4-alpha-glucanotransferase: malQ (HYG77_10080).
D-Glucose 6-phosphate <=> D-Fructose 6-phosphate (R00771, EC 5.3.1.9). Catalysed by glucose-6-phosphate isomerase: pgi (HYG77_14820), pgi (HYG77_23125).
alpha,alpha'-Trehalose 6-phosphate => alpha,alpha-Trehalose. alpha,alpha'-Trehalose 6-phosphate + H2O <=> alpha,alpha-Trehalose + Orthophosphate (R02778, EC 3.1.3.12). Catalysed by trehalose 6-phosphate phosphatase: otsB (HYG77_06485).
Cellobiose => D-Glucose. Cellobiose + H2O <=> 2 D-Glucose (R00306, EC 3.2.1.21). Catalysed by beta-glucosidase: HYG77_02760.
Cellodextrin => Cellobiose + D-Glucose. Cellodextrin + (n-2) H2O <=> (n-2) D-Glucose + Cellobiose (R02887, EC 3.2.1.21). Catalysed by beta-glucosidase: HYG77_02760.
Starch <=> Dextrin + Maltose (R02112, EC 3.2.1.1). Catalysed by maltose alpha-D-glucosyltransferase / alpha-amylase: treS (HYG77_26545).
Maltose => D-Glucose. Maltose + H2O <=> 2 D-Glucose (R00028, EC 3.2.1.20). Catalysed by alpha-glucosidase: HYG77_04590, HYG77_31175.
Maltose <=> alpha,alpha-Trehalose (R01557, EC 5.4.99.16). Catalysed by maltose alpha-D-glucosyltransferase / alpha-amylase: treS.
Maltose => D-Glucose + Amylose. Amylose + n D-Glucose <=> n Maltose (R05196, EC 2.4.1.25). Catalysed by 4-alpha-glucanotransferase: malQ.
Maltodextrin => Maltose. Maltodextrin + H2O <=> Maltose (R11262, EC 3.2.1.1). Catalysed by maltose alpha-D-glucosyltransferase / alpha-amylase: treS.
Sucrose => D-Glucose + D-Fructose. Sucrose + H2O <=> D-Fructose + D-Glucose (R00801, EC 3.2.1.20). Catalysed by alpha-glucosidase: HYG77_04590, HYG77_31175.
beta-D-Glucoside => D-Glucose. beta-D-Glucoside + H2O <=> D-Glucose + ROH (R03527, EC 3.2.1.21). Catalysed by beta-glucosidase: HYG77_02760.

This pathway is Starch and sucrose metabolism - Rhodococcus sp. ZPP.
KEGG pathway rhzp00500
Class: Metabolism > Carbohydrate metabolism

Modules complete in this genome
Glycogen biosynthesis, glucose-1P => glycogen/starch (M00854)
